# Nucleotide metabolism - Geomonas oryzisoli
KEGG pathway ger01232
Organism: Geomonas oryzisoli (Prokaryotes > Bacteria > Thermodesulfobacteriota > Geomonas)
Projected from a reference pathway through KEGG orthologs, so not all of it need apply to this organism.
Only part of this genome's gene assignments is listed here.
Class: Pathway map

[Guanine ribonucleotide biosynthesis, IMP => GDP,GTP (module M00050, complete in this genome)]
Step 1: IMP => Xanthosine 5'-phosphate. IMP + NAD+ + H2O <=> Xanthosine 5'-phosphate + NADH + H+ (R01130, EC 1.1.1.205). Catalysed by IMP dehydrogenase: guaB (KP004_03120).
Step 2: Xanthosine 5'-phosphate => GMP. ATP + Xanthosine 5'-phosphate + Ammonia <=> AMP + Diphosphate + GMP (R01230, EC 6.3.5.2). Catalysed by GMP synthase (glutamine-hydrolysing): guaA (KP004_03125). Alternatively: ATP + Xanthosine 5'-phosphate + L-Glutamine + H2O <=> AMP + Diphosphate + GMP + L-Glutamate (R01231, EC 6.3.5.2). Catalysed by GMP synthase (glutamine-hydrolysing): guaA.
Step 3: GMP <=> GDP. ATP + GMP <=> ADP + GDP (R00332, EC 2.7.4.8). Catalysed by guanylate kinase: gmk (KP004_04440).
Step 4: GDP <=> GTP. ATP + GDP <=> ADP + GTP (R00330, EC 2.7.4.6). Catalysed by nucleoside-diphosphate kinase: ndk (KP004_11880).

[Pyrimidine ribonucleotide biosynthesis, UMP => UDP/UTP,CDP/CTP (module M00052, complete in this genome)]
Step 1: UMP <=> UDP. ATP + UMP <=> ADP + UDP (R00158, EC 2.7.4.22). Catalysed by uridylate kinase: pyrH (KP004_07020).
Step 2: UDP <=> UTP. ATP + UDP <=> ADP + UTP (R00156, EC 2.7.4.6). Catalysed by nucleoside-diphosphate kinase: ndk.
Step 3: UTP => CTP. ATP + UTP + Ammonia <=> ADP + Orthophosphate + CTP (R00571, EC 6.3.4.2). Catalysed by CTP synthase: KP004_12150. Alternatively: ATP + UTP + L-Glutamine + H2O <=> ADP + Orthophosphate + CTP + L-Glutamate (R00573, EC 6.3.4.2). Catalysed by CTP synthase: KP004_12150.
Step 4: CTP <=> CDP. ATP + CDP <=> ADP + CTP (R00570, EC 2.7.4.6). Catalysed by nucleoside-diphosphate kinase: ndk.

[Adenine ribonucleotide biosynthesis, IMP => ADP,ATP (module M00049, complete in this genome)]
Step 1: IMP => N6-(1,2-Dicarboxyethyl)-AMP. GTP + IMP + L-Aspartate <=> GDP + Orthophosphate + N6-(1,2-Dicarboxyethyl)-AMP (R01135, EC 6.3.4.4). Catalysed by adenylosuccinate synthase: KP004_02030.
Step 2: N6-(1,2-Dicarboxyethyl)-AMP => AMP. N6-(1,2-Dicarboxyethyl)-AMP <=> Fumarate + AMP (R01083, EC 4.3.2.2). Catalysed by adenylosuccinate lyase: purB (KP004_10625).
Step 3: AMP <=> ADP. ATP + AMP <=> 2 ADP (R00127, EC 2.7.4.3). Catalysed by adenylate kinase: KP004_15490.
Step 4: ADP <=> ATP. ATP + NDP <=> ADP + Nucleoside triphosphate (R00331, EC 2.7.4.6). Catalysed by nucleoside-diphosphate kinase: ndk.

[Deoxyribonucleotide biosynthesis, ADP/GDP/CDP/UDP => dATP/dGTP/dCTP/dUTP (module M00053, partly present)]
Step 1: ADP => dADP. dADP + Thioredoxin disulfide + H2O <=> Thioredoxin + ADP (R02017, EC 1.17.4.1). Catalysed by ribonucleoside-diphosphate reductase alpha chain: KP004_14255.
Step 2: dADP <=> dATP. ATP + dADP <=> ADP + dATP (R01137, EC 2.7.4.6). Catalysed by nucleoside-diphosphate kinase: ndk.
Step 3: New starting compound: GDP => dGDP. dGDP + Thioredoxin disulfide + H2O <=> GDP + Thioredoxin (R02019, EC 1.17.4.1). Catalysed by ribonucleoside-diphosphate reductase alpha chain: KP004_14255.
Step 4: dGDP <=> dGTP. ATP + dGDP <=> ADP + dGTP (R01857, EC 2.7.4.6). Catalysed by nucleoside-diphosphate kinase: ndk.
Step 5: New starting compound: CDP => dCDP. dCDP + Thioredoxin disulfide + H2O <=> Thioredoxin + CDP (R02024, EC 1.17.4.1). Catalysed by ribonucleoside-diphosphate reductase alpha chain: KP004_14255.
Step 6: dCDP <=> dCTP. ATP + dCDP <=> ADP + dCTP (R02326, EC 2.7.4.6). Catalysed by nucleoside-diphosphate kinase: ndk.
Step 7: New starting compound: UDP <=> dUDP. dUDP + Thioredoxin disulfide + H2O <=> Thioredoxin + UDP (R02018, EC 1.17.4.1). Catalysed by ribonucleoside-diphosphate reductase alpha chain: KP004_14255.
Step 8: dUDP <=> dUTP. ATP + dUDP <=> ADP + dUTP (R02331, EC 2.7.4.6). Catalysed by nucleoside-diphosphate kinase: ndk.

[Pyrimidine deoxyribonucleotide biosynthesis, UDP => dTTP (module M00938, partly present)]
Step 1: UDP <=> dUDP. Reaction R02018 (KP004_14255), as in step 7 of module M00053.
Step 2: dUDP <=> dUTP. Reaction R02331 (ndk), as in step 8 of module M00053.
Step 3: dUTP => dUMP. dUTP + H2O <=> dUMP + Diphosphate (R02100, EC 3.6.1.23). Catalysed by dUTP diphosphatase: dut (KP004_13490).
Step 4: dUMP => dTMP. 5,10-Methylenetetrahydrofolate + dUMP + NADPH + H+ <=> Tetrahydrofolate + dTMP + NADP+ (R06613, EC 2.1.1.148). Catalysed by thymidylate synthase (FAD): thyX (KP004_00230).
Step 5: dTMP => dTDP. ATP + dTMP <=> ADP + dTDP (R02094, EC 2.7.4.9). Catalysed by dTMP kinase: tmk (KP004_04485).
Step 6: dTDP <=> dTTP. ATP + dTDP <=> ADP + dTTP (R02093, EC 2.7.4.6). Catalysed by nucleoside-diphosphate kinase: ndk.

[Adenine ribonucleotide degradation, AMP => Urate (module M00958, partly present)]
Step 1: AMP => IMP. Reaction R00181.
Step 2: IMP => Inosine. IMP + H2O <=> Inosine + Orthophosphate (R01126, EC 3.1.3.5, 3.1.3.-). Catalysed by 5'/3'-nucleotidase: surE (KP004_07400); GMP/IMP 5'-nucleotidase: yrfG (KP004_13550).
Step 3: From the substrate of step 1: AMP => Adenosine. AMP + H2O <=> Adenosine + Orthophosphate (R00183, EC 3.1.3.5). Catalysed by 5'/3'-nucleotidase: surE.
Step 4: Adenosine => Inosine. Adenosine + H2O <=> Inosine + Ammonia (R01560, EC 3.5.4.4). Catalysed by adenosine deaminase: KP004_14405; purine-nucleoside/S-methyl-5'-thioadenosine phosphorylase / adenosine deaminase: pgeF (KP004_16280).
Step 5: Inosine <=> Hypoxanthine. Inosine + Orthophosphate <=> Hypoxanthine + alpha-D-Ribose 1-phosphate (R01863, EC 2.4.2.1). Catalysed by purine-nucleoside/S-methyl-5'-thioadenosine phosphorylase / adenosine deaminase: pgeF; purine/pyrimidine-nucleoside phosphorylase: KP004_05230.
Step 6: Hypoxanthine => Xanthine. Reaction R01768 or R01769.
Step 7: Xanthine => Urate. Reaction R02103 or R02107.

[Guanine ribonucleotide degradation, GMP => Urate (module M00959, partly present)]
Step 1: GMP => Guanosine. GMP + H2O <=> Guanosine + Orthophosphate (R01227, EC 3.1.3.5, 3.1.3.-). Catalysed by 5'/3'-nucleotidase: surE; GMP/IMP 5'-nucleotidase: yrfG.
Step 2: Guanosine <=> Guanine. Guanosine + Orthophosphate <=> Guanine + alpha-D-Ribose 1-phosphate (R02147, EC 2.4.2.1). Catalysed by purine-nucleoside/S-methyl-5'-thioadenosine phosphorylase / adenosine deaminase: pgeF; purine/pyrimidine-nucleoside phosphorylase: KP004_05230.
Step 3: Guanine => Xanthine. Reaction R01676.
Step 4: Xanthine => Urate. Reaction R02103 or R02107.

[Further reactions]
- Adenine <=> AMP. AMP + Diphosphate <=> Adenine + 5-Phospho-alpha-D-ribose 1-diphosphate (R00190, EC 2.4.2.7). Catalysed by adenine phosphoribosyltransferase: KP004_07415.
- Adenine => Hypoxanthine. Adenine + H2O <=> Hypoxanthine + Ammonia (R01244, EC 3.5.4.2). Catalysed by adenine deaminase: KP004_13040.
- Hypoxanthine => IMP. IMP + Diphosphate <=> Hypoxanthine + 5-Phospho-alpha-D-ribose 1-diphosphate (R01132, EC 2.4.2.8). Catalysed by hypoxanthine phosphoribosyltransferase: KP004_01945.
- GMP => IMP. IMP + Ammonia + NADP+ <=> GMP + NADPH + H+ (R01134, EC 1.7.1.7). Catalysed by GMP reductase: KP004_19930.
- dGTP => Deoxyguanosine. dGTP + H2O <=> Deoxyguanosine + Triphosphate (R01856, EC 3.1.5.1). Catalysed by dGTPase: KP004_11205.
- dGMP => Deoxyguanosine. dGMP + H2O <=> Deoxyguanosine + Orthophosphate (R01968, EC 3.1.3.5). Catalysed by 5'/3'-nucleotidase: surE.
- Guanine => GMP. GMP + Diphosphate <=> Guanine + 5-Phospho-alpha-D-ribose 1-diphosphate (R01229, EC 2.4.2.8). Catalysed by hypoxanthine phosphoribosyltransferase: KP004_01945.
- dGMP <=> dGDP. ATP + dGMP <=> ADP + dGDP (R02090, EC 2.7.4.8). Catalysed by guanylate kinase: gmk.
- Uracil => UMP. UMP + Diphosphate <=> Uracil + 5-Phospho-alpha-D-ribose 1-diphosphate (R00966, EC 2.4.2.9). Catalysed by uracil phosphoribosyltransferase: upp (KP004_01520); pyrimidine operon attenuation protein / uracil phosphoribosyltransferase: pyrR (KP004_11190).
- UMP => Uridine. UMP + H2O <=> Uridine + Orthophosphate (R00963, EC 3.1.3.5). Catalysed by 5'/3'-nucleotidase: surE.
- Uridine <=> Uracil. Uridine + Orthophosphate <=> Uracil + alpha-D-Ribose 1-phosphate (R01876, EC 2.4.2.2). Catalysed by purine/pyrimidine-nucleoside phosphorylase: KP004_05230.
- CMP => Cytidine. CMP + H2O <=> Cytidine + Orthophosphate (R00511, EC 3.1.3.5). Catalysed by 5'/3'-nucleotidase: surE.
- CMP <=> CDP. ATP + CMP <=> ADP + CDP (R00512, EC 2.7.4.25). Catalysed by CMP/dCMP kinase: cmk (KP004_04240).
- Cytidine <=> Cytosine. Cytidine + Orthophosphate <=> Cytosine + alpha-D-Ribose 1-phosphate (R02296, EC 2.4.2.2). Catalysed by purine/pyrimidine-nucleoside phosphorylase: KP004_05230.
- dCMP => dUMP. dCMP + H2O <=> dUMP + Ammonia (R01663, EC 3.5.4.12). Catalysed by dCMP deaminase: KP004_05410.
- dUMP => dUDP. ATP + dUMP <=> ADP + dUDP (R02098, EC 2.7.4.9). Catalysed by dTMP kinase: tmk.
- dUMP => Deoxyuridine. dUMP + H2O <=> Deoxyuridine + Orthophosphate (R02102, EC 3.1.3.5). Catalysed by 5'/3'-nucleotidase: surE.
- dCMP => Deoxycytidine. dCMP + H2O <=> Deoxycytidine + Orthophosphate (R01664, EC 3.1.3.5). Catalysed by 5'/3'-nucleotidase: surE.
- dCMP <=> dCDP. ATP + dCMP <=> ADP + dCDP (R01665, EC 2.7.4.25). Catalysed by CMP/dCMP kinase: cmk.
- dCTP => dUTP. dCTP + H2O <=> dUTP + Ammonia (R02325, EC 3.5.4.13). Catalysed by dCTP deaminase: dcd (KP004_20790).
- dTMP => Thymidine. dTMP + H2O <=> Thymidine + Orthophosphate (R01569, EC 3.1.3.5). Catalysed by 5'/3'-nucleotidase: surE.
- Thymidine <=> Thymine. Thymidine + Orthophosphate <=> Thymine + 2-Deoxy-D-ribose 1-phosphate (R01570, EC 2.4.2.2). Catalysed by purine/pyrimidine-nucleoside phosphorylase: KP004_05230.
- dTTP => dTMP. dTTP + H2O <=> dTMP + Diphosphate (R11323, EC 3.6.1.9). Catalysed by nucleoside triphosphate diphosphatase: mazG (KP004_03840).
- Adenosine <=> Adenine. Adenosine + Orthophosphate <=> Adenine + alpha-D-Ribose 1-phosphate (R01561, EC 2.4.2.1). Catalysed by purine-nucleoside/S-methyl-5'-thioadenosine phosphorylase / adenosine deaminase: pgeF; purine/pyrimidine-nucleoside phosphorylase: KP004_05230.
- Xanthine => Xanthosine 5'-phosphate. Xanthosine 5'-phosphate + Diphosphate <=> Xanthine + 5-Phospho-alpha-D-ribose 1-diphosphate (R02142, EC 2.4.2.8). Catalysed by hypoxanthine phosphoribosyltransferase: KP004_01945.
- Xanthosine 5'-phosphate => Xanthosine. Xanthosine 5'-phosphate + H2O <=> Xanthosine + Orthophosphate (R02719, EC 3.1.3.5). Catalysed by 5'/3'-nucleotidase: surE.
- Xanthosine <=> Xanthine. Xanthosine + Orthophosphate <=> Xanthine + alpha-D-Ribose 1-phosphate (R02297, EC 2.4.2.1). Catalysed by purine/pyrimidine-nucleoside phosphorylase: KP004_05230.
- ATP => AMP. ATP + H2O <=> AMP + Diphosphate (R00087, EC 3.6.1.9). Catalysed by nucleoside triphosphate diphosphatase: mazG.
- GTP => GMP. GTP + H2O <=> GMP + Diphosphate (R00426, EC 3.6.1.9). Catalysed by nucleoside triphosphate diphosphatase: mazG.
- UTP => UMP. UTP + H2O <=> UMP + Diphosphate (R00662, EC 3.6.1.9). Catalysed by nucleoside triphosphate diphosphatase: mazG.
- CTP => CMP. CTP + H2O <=> CMP + Diphosphate (R00515, EC 3.6.1.9). Catalysed by nucleoside triphosphate diphosphatase: mazG.
- XTP => Xanthosine 5'-phosphate. XTP + H2O <=> Xanthosine 5'-phosphate + Diphosphate (R02720, EC 3.6.1.66). Catalysed by XTP/dITP diphosphohydrolase: KP004_14235.
- dIDP <=> dITP. ATP + dIDP <=> ADP + dITP (R03530, EC 2.7.4.6). Catalysed by nucleoside-diphosphate kinase: ndk.
- dITP => 2'-Deoxyinosine 5'-phosphate. dITP + H2O <=> 2'-Deoxyinosine 5'-phosphate + Diphosphate (R03531, EC 3.6.1.66). Catalysed by XTP/dITP diphosphohydrolase: KP004_14235.
- 2'-Deoxyinosine 5'-phosphate => Deoxyinosine. 2'-Deoxyinosine 5'-phosphate + H2O <=> Deoxyinosine + Orthophosphate (R12958, EC 3.1.3.5). Catalysed by 5'/3'-nucleotidase: surE.
- IDP <=> ITP. ATP + IDP <=> ADP + ITP (R00722, EC 2.7.4.6). Catalysed by nucleoside-diphosphate kinase: ndk.
- dAMP <=> dADP. ATP + dAMP <=> ADP + dADP (R01547, EC 2.7.4.3). Catalysed by adenylate kinase: KP004_15490.
- dAMP => Deoxyadenosine. dAMP + H2O <=> Deoxyadenosine + Orthophosphate (R02088, EC 3.1.3.5). Catalysed by 5'/3'-nucleotidase: surE.
- Deoxyadenosine => Deoxyinosine. Deoxyadenosine + H2O <=> Deoxyinosine + Ammonia (R02556, EC 3.5.4.4). Catalysed by adenosine deaminase: KP004_14405.

[Modules complete in this genome]
- Adenine ribonucleotide biosynthesis, IMP => ADP,ATP (M00049)
- Guanine ribonucleotide biosynthesis, IMP => GDP,GTP (M00050)
- Pyrimidine ribonucleotide biosynthesis, UMP => UDP/UTP,CDP/CTP (M00052)
